2572075.3 (emmamglass/Bacterial_Pathogens_GENRE_Database): Thiamine metabolism
Organism: Campylobacter jejuni
9 reactions and 10 genes.
The model file names no subsystems; reactions are grouped by the subsystem or pathway that their identifiers have in BiGG, VMH, KEGG or MetaCyc, so a group may be only a fragment of its pathway.
Gene identifiers with a prefix, such as cjp:A911_02210, appear to be sequence matches in KEGG and can belong to other species.

1. rxn02485 (rxn02485_c)
   Toxopyrimidine -> AIR  (cytosol)
   Genes: cjp:A911_02210

2. Thiamin Hydrolase (rxn32104_c), EC 3.5.99.2
   4-Methyl-5--2-hydroxyethyl-thiazole + Toxopyrimidine -> Thiamin + H2O  (cytosol)
   Genes: cjs:CJS3_0429

3. Hydroxymethylpyrimidine Kinase (Phosphorylating) (rxn28046_c), EC 2.7.1.49
   ATP + Toxopyrimidine <-> ADP + H+ + 4-Amino-5-phosphomethyl-2-methylpyrimidine  (cytosol)
   Genes: cji:CJSA_1024

4. Hydroxymethylpyrimidine Phosphokinase (rxn28109_c), EC 2.7.4.7
   4-Amino-5-phosphomethyl-2-methylpyrimidine + ATP <-> ADP + 4-Amino-2-methyl-5-diphosphomethylpyrimidine  (cytosol)
   Genes: cji:CJSA_1024

5. Tmp-Ppase (rxn29006_c), EC 2.5.1.3
   4-Methyl-5--2-phosphoethyl-thiazole + 4-Amino-2-methyl-5-diphosphomethylpyrimidine + H+ <-> PPi + Thiamine phosphate  (cytosol)
   Genes: cji:CJSA_1023 or cjq:UC78_1000

6. ATP:thiamin-phosphate phosphotransferase (rxn38718_c), EC 2.7.4.16
   Thiamine phosphate + ATP -> ADP + TPP  (cytosol)
   Genes: fin:KQS_13370 or cjs:CJS3_1539

7. Thiamin Diphosphate Phosphohydrolase (rxn31790_c), EC 3.6.1.15
   H2O + TPP <-> Phosphate + H+ + Thiamine phosphate  (cytosol)
   Genes: psuu:Psuf_007680

8. Rxnqt-4191.D (rxn33098_c), EC 3.1.3.-, 3.1.3.100, 3.1.3.2
   H2O + Thiamine phosphate -> Phosphate + H+ + Thiamin  (cytosol)
   Genes: psuu:Psuf_007680 or llm:llmg_1854

9. 1-Deoxy-D-Xylulose-5-Phosphate Synthase (rxn27845_c), EC 2.2.1.7
   Pyruvate + H+ + Glyceraldehyde3-phosphate -> 1-deoxy-D-xylulose5-phosphate + CO2  (cytosol)
   Genes: cje:Cj0321